AGORA 1.03 Curtobacterium flaccumfaciens UCD-AKU: genome-scale metabolic model of Curtobacterium flaccumfaciens UCD-AKU
AGORA reconstructs the metabolism of human gut microbes semi-automatically (Magnusdottir et al. 2017, PMID 27893703).

The model has 1319 reactions, 1155 metabolites and 818 genes. Metabolites by compartment: cytosol 1021, extracellular space 134.

Subsystems (reactions, genes):
- Transport, extracellular: 152, 110
- Exchange/demand reaction: 142, 103
- Fatty acid synthesis: 131, 22
- Glycerophospholipid metabolism: 128, 22
- Nucleotide interconversion: 62, 36
- Cell wall biosynthesis: 33, 19
- Valine, leucine, and isoleucine metabolism: 32, 23
- Glycolysis/gluconeogenesis: 30, 42
- Lipopolysaccharide biosynthesis: 29, 4
- Folate metabolism: 25, 19
- Pentose phosphate pathway: 23, 30
- Arginine and proline metabolism: 22, 22
- Citric acid cycle: 22, 20
- Methionine and cysteine metabolism: 21, 20
- Ubiquinone and other terpenoid-quinone biosynthesis: 21, 9
- NAD metabolism: 20, 15
- Peptide metabolism: 18, 6
- Glycine, serine, alanine, and threonine metabolism: 18, 24
- Vitamin B2 metabolism: 16, 17
- Terpenoid backbone biosynthesis: 16, 8
- Pyrimidine catabolism: 15, 9
- Fructose and mannose metabolism: 15, 19
- Histidine metabolism: 14, 18
- Purine catabolism: 13, 12
- Tryptophan metabolism: 13, 11
- Pyruvate metabolism: 13, 17
- Aminosugar metabolism: 13, 18
- Pentose and glucuronate interconversions: 12, 18
- Pyrimidine synthesis: 12, 12
- Starch and sucrose metabolism: 12, 15
- Phenylalanine metabolism: 12, 16
- CoA synthesis: 11, 12
- Vitamin B12 metabolism: 11, 2
- Purine synthesis: 11, 12
- Alanine and aspartate metabolism: 11, 16
- Inositol phosphate metabolism: 10, 13
- Heme synthesis: 10, 9
- Propanoate metabolism: 9, 13
- Reactions with no subsystem: 9, 17
- Galactose metabolism: 9, 14
- Tyrosine metabolism: 8, 9
- Vitamin B6 metabolism: 8, 8
- Fatty acid oxidation: 8, 6
- Lysine metabolism: 8, 7
- Plant polysaccharide degradation: 7, 8
- Unassigned: 7, 7
- Urea cycle: 6, 5
- Squalene and cholesterol synthesis: 6, 7
- Glutamate metabolism: 6, 11
- Thiamine metabolism: 6, 9
- Butanoate metabolism: 5, 4
- Glutathione metabolism: 5, 8
- Oxidative phosphorylation: 5, 7
- Nucleotide salvage pathway: 4, 5
- beta-Alanine metabolism: 3, 3
- Cholesterol metabolism: 3, 2
- ROS detoxification: 3, 4
- Benzoate degradation: 2, 2
- Others: 2, 2
- Nucleotide sugar metabolism: 2, 2
- tRNA Charging: 2, 2
- Glyoxylate and dicarboxylate metabolism: 2, 3
- Miscellaneous: 2, 2
- Sulfur metabolism: 2, 7
- Methane metabolism: 1, 2
- Biotin metabolism: 1, 1
- Ascorbate and aldarate metabolism: 1, 1
- Tetrahydrobiopterin metabolism: 1, 1
- O-Glycan degradation: 1, 2
- Vitamin A metabolism: 1, 4
- Lipoate metabolism: 1, 1
- Carbon fixation in photosynthetic organisms: 1, 1
- Selenoamino acid metabolism: 1, 1
- CoA catabolism: 1, 2
- Bile acid synthesis: 1, 4

Biomass reaction biomass510: 0.0030965 10-Formyltetrahydrofolate + 0.0030965 2-Demethylmenaquinone 8 + 0.0030965 5-Methyltetrahydrofolate + 0.0030965 acyl carrier protein + 0.025011 Peptidoglycan polymer (n subunits) + 0.0030965 Adenosylcobalamin + 0.42793 L-alanine + 0.0030965 S-Adenosyl-L-methionine + 0.2467 L-argininium(1+) + 0.20083 L-asparagine + 0.20083 L-aspartate(1-) + 40.1102 ATP + 0.0030965 calcium(2+) + 0.0030965 Chloride + 0.010648 cardiolipin (tetraoctadecanoyl, n-C18:0) + 0.010648 cardiolipin (14-methyl-hexadecanoyl, anteiso-C17) + 0.010648 cardiolipin (15-methyl-hexadecanoyl, iso-C17) + 0.0030965 Coenzyme A + 0.0030965 Co2+ + 0.025011 core oligosaccharide lipid A + 0.084104 CTP + 0.0030965 Cu2+ + 0.076146 L-cysteine + 0.009323 dATP + 0.022711 dCTP + 0.022711 dGTP + DNA replication + 0.009323 dTTP + 0.0030965 Flavin adenine dinucleotide oxidized + 0.0030965 Fe2+ + 0.0030965 Fe3+ + 0.21909 L-glutamine + 0.21909 L-glutamate(1-) + 0.50987 Glycine + 0.0030965 Reduced glutathione + 0.13541 GTP + 35.5403 Water + 0.079264 L-histidine + 0.2418 L-isoleucine + 0.0030965 potassium + 0.37539 L-leucine + 0.28544 L-lysinium(1+) + 0.1278 L-methionine + 0.0030965 magnesium + 0.0030965 Mn2+ + 0.0030965 Menaquinone 8 + 0.0030965 Nicotinamide adenine dinucleotide + 0.0030965 Nicotinamide adenine dinucleotide phosphate + 0.010648 phosphatidylethanolamine (dioctadecanoyl, n-C18:0) + 0.010648 Phosphatidylethanolamine (14-methyl-hexadecanoyl, anteiso-C17) + 0.010648 Phosphatidylethanolamine (15-methyl-hexadecanoyl, iso-C17) + 0.010648 Phosphatidylglycerol (dioctadecanoyl, n-C18:0) + 0.010648 Phosphatidylglycerol (14-methyl-hexadecanoyl, anteiso-C17) + 0.010648 Phosphatidylglycerol (15-methyl-hexadecanoyl, iso-C17) + 0.15452 L-phenylalanine + 0.0030965 Protoheme + 0.18435 L-proline + Protein biosynthesis + 0.0030965 Putrescine + 0.0030965 Pyridoxal 5-phosphate + 0.0030965 Ubiquinone-8 + 0.0030965 Riboflavin + RNA transcription + 0.17946 L-serine + 0.0030965 Siroheme + 0.0030965 sulfate + 0.0030965 Spermidine + 0.0030965 5,6,7,8-Tetrahydrofolate + 0.0030965 Thiamine diphosphate + 0.21107 L-threonine + 0.047202 L-tryptophan + 0.12068 L-tyrosine + 0.025011 Undecaprenyl diphosphate + 0.090832 UTP + 0.35223 L-valine + 0.0030965 Zinc => 0.025011 Peptidoglycan polymer (n-1 subunits) + 40 ADP + 0.0030965 apoprotein + Produced biomass + 0.0030965 Cobinamide + 0.0030965 5,6-Dimethylbenzimidazole + 40 proton + 39.9969 hydrogenphosphate + 0.48459 Diphosphate